Cardiolipin Biosynthesis CL(18:1(9Z)/18:2(9Z,12Z)/18:4(6Z,9Z,12Z,15Z)/18:4(6Z,9Z,12Z,15Z)) (SMP0292293)

Organism: Mus musculus
Category: Metabolite Pathway / Metabolic

Summary
Cardiolipin (CL) is an important component of the inner mitochondrial membrane where it constitutes about 20% of the total lipid composition. It is essential for the optimal function of numerous enzymes that are involved in mitochondrial energy metabolism (Wikipedia). Cardiolipin biosynthesis occurs mainly in the mitochondria, but there also exists an alternative synthesis route for CDP-diacylglycerol that takes place in the endoplasmic reticulum. This second route may supplement this pathway. All membrane-localized enzymes are coloured dark green in the image. First, dihydroxyacetone phosphate (or glycerone phosphate) from glycolysis is used by the cytosolic enzyme glycerol-3-phosphate dehydrogenase [NAD(+)] to synthesize sn-glycerol 3-phosphate. Second, the mitochondrial outer membrane enzyme glycerol-3-phosphate acyltransferase esterifies an acyl-group to the sn-1 position of sn-glycerol 3-phosphate to form 1-acyl-sn-glycerol 3-phosphate (lysophosphatidic acid or LPA). Third, the enzyme 1-acyl-sn-glycerol-3-phosphate acyltransferase converts LPA into phosphatidic acid (PA or 1,2-diacyl-sn-glycerol 3-phosphate) by esterifying an acyl-group to the sn-2 position of the glycerol backbone. PA is then transferred to the inner mitochondrial membrane to continue cardiolipin synthesis. Fourth, magnesium-dependent phosphatidate cytidylyltransferase catalyzes the conversion of PA into CDP-diacylglycerol. Fifth, CDP-diacylglycerol--glycerol-3-phosphate 3-phosphatidyltransferase synthesizes phosphatidylglycerophosphate (PGP). Sixth, phosphatidylglycerophosphatase and protein-tyrosine phosphatase dephosphorylates PGP to form phosphatidylglycerol (PG). Last, cardiolipin synthase catalyzes the synthesis of cardiolipin by transferring a phosphatidyl group from a second CDP-diacylglycerol to PG. It requires a divalent metal cation cofactor.

Reactions among these elements
1. Dihydroxyacetone phosphate + NADH => Glycerol 3-phosphate + NAD; catalysed by Glycerol-3-phosphate dehydrogenase [NAD(+)], cytoplasmic (Gpd1)
2. Oleoyl-CoA + Glycerol 3-phosphate => Coenzyme A + LysoPA(18:1(9Z)/0:0); catalysed by Glycerol-3-phosphate acyltransferase (Gpam), glycerol-3-phosphate acyltransferase
3. LysoPA(18:1(9Z)/0:0) + Linoleoyl-CoA => PA(18:1(9Z)/18:2(9Z,12Z)) + Coenzyme A; catalysed by 1-Acyl-sn-glycerol-3-phosphate acyltransferase epsilon (Agpat5)
4. Cytidine triphosphate + PA(18:1(9Z)/18:2(9Z,12Z)) => Pyrophosphate + CDP-DG(18:1(9Z)/18:2(9Z,12Z)); catalysed by Phosphatidate cytidylyltransferase 2 (Cds2)
5. CDP-DG(18:1(9Z)/18:2(9Z,12Z)) + Glycerol 3-phosphate => PGP(18:1(9Z)/18:2(9Z,12Z)) + Cytidine monophosphate; catalysed by CDP-diacylglycerol--glycerol-3-phosphate 3-phosphatidyltransferase, mitochondrial (Pgs1)

Proteins
Glycerol-3-phosphate dehydrogenase [NAD(+)], cytoplasmic (Gpd1, P13707); Glycerol-3-phosphate dehydrogenase [NAD(+)], cytoplasmic (Gpd1, Q5DTS5); 1-Acyl-sn-glycerol-3-phosphate acyltransferase epsilon (Agpat5, Q9D1E8); 1-acyl-sn-glycerol-3-phosphate acyltransferase epsilon (Agpat5, Q8CGN6); Phosphatidate cytidylyltransferase 2 (Cds2, Q99L43); Phosphatidate cytidylyltransferase 2 (Cds2, Q6NSU1); CDP-diacylglycerol--glycerol-3-phosphate 3-phosphatidyltransferase, mitochondrial (Pgs1, Q8BHF7); CDP-diacylglycerol--glycerol-3-phosphate 3-phosphatidyltransferase, mitochondrial (Pgs1, Q8R4R7); Phosphatidylglycerophosphatase and protein-tyrosine phosphatase 1 (Ptpmt1, Q66GT5); Phosphatidylglycerophosphatase and protein-tyrosine phosphatase 1 (Ptpmt1, Q9D622); Glycerol-3-phosphate acyltransferase; Cardiolipin synthase

Genes in the diagram
Gpam, Crls1

Metabolites
CDP-DG(18:1(9Z)/18:2(9Z,12Z)); Coenzyme A; Cytidine monophosphate; Cytidine triphosphate; Dihydroxyacetone phosphate; Glycerol 3-phosphate; Hydrogen Ion; Linoleoyl-CoA; LysoPA(18:1(9Z)/0:0); NAD; NADH; Oleoyl-CoA; PA(18:1(9Z)/18:2(9Z,12Z)); PG(16:0/16:0); PGP(18:1(9Z)/18:2(9Z,12Z)); Phosphate; Pyrophosphate; Water

References
PMID 3027100, PMID 3755721, PMID 3015943, PMID 1721057, PMID 16682971, PMID 16141072